Geraniol degradation in Salmonella enterica subsp enterica serovar Hartford str 06 0676
Subsystem of AGORA2 Salmonella enterica subsp enterica serovar Hartford str 06 0676, a genome-scale metabolic model of Salmonella enterica subsp enterica serovar Hartford str 06 0676, version 2.01. It holds 4 reactions and 9 genes.

1. geranyl-diphosphate diphosphate-lyase [(3R)-linalool-forming] (GDPDPL)
   Geranyl diphosphate + Water <=> (3R)-Linalool + Diphosphate  (cytosol)
   Genes: B387_RS0102585 or WP_000424187.1

2. geranial:NAD+ oxidoreductase (GRNLOR)
   Water + Nicotinamide adenine dinucleotide + trans-Citral <=> Geranic acid + 2 proton + Nicotinamide adenine dinucleotide - reduced  (cytosol)
   Genes: B387_RS0107915 or WP_001289140.1 or WP_000799940.1

3. 3-hydroxy-5-methylhex-4-enoyl-CoA:NAD+ oxidoreductase (HMHOR)
   3-Hydroxy-5-methylhex-4-enoyl-CoA + Nicotinamide adenine dinucleotide <=> 5-Methyl-3-oxo-4-hexenoyl-CoA + proton + Nicotinamide adenine dinucleotide - reduced  (cytosol)
   Genes: B387_RS0106575 or B387_RS0119735

4. 3-hydroxy-3-(4-methylpent-3-en-1-yl)glutaryl-CoA acetate-lyase (HMPGCOAAL)
   3-Hydroxy-3-(4-methylpent-3-en-1-yl)glutaryl-CoA <=> 7-Methyl-3-oxo-6-octenoyl-CoA + Acetate  (cytosol)
   Genes: B387_RS0114570 or WP_001029667.1

Genes: B387_RS0102585, WP_000424187.1, B387_RS0107915, WP_001289140.1, WP_000799940.1, B387_RS0106575, B387_RS0119735, B387_RS0114570, WP_001029667.1